newOryzae (nachonase/corOryzae): N-Glycan biosynthesis
Organism: an organism or community that the file does not name
5 reactions and 5 genes.

- udp-glucose => udp + dolichyl beta-d-glucosyl phosphate in the cytosol. UDPglucose:dolichyl-phosphate beta-D-glucosyltransferase (EC 2.4.1.117), encoded by OAory_01020500. Included by getModelFromHomology
- h2o + g00171 => d-glucose + g00010 in the cytosol. Glc2Man9GlcNAc2-[protein] 3-alpha-glucohydrolase (configuration-inverting) (EC 3.2.1.207), encoded by OAory_01082230. Included by getModelFromHomology
- g00005 + gdp-d-mannose => gdp + g10526 in the cytosol. GDP-mannose:glycolipid 1,2-alpha-D-mannosyltransferase (EC 2.4.1.131), encoded by OAory_01110640. Included by getModelFromHomology
- g00007 + dolichyl d-glucosyl phosphate => dolichyl phosphate + g10598 in the cytosol. dolichyl beta-D-glucosyl phosphate:D-Man-alpha-(1->2)-D-Man-alpha-(1->2)-D-Man-alpha-(1->3)-[D-Man-alpha-(1->2)-D-Man-alpha-(1->3)-[D-Man-alpha-(1->2)-D-Man-alpha-(1->6)]-D-Man-alpha-(1->6)]-D-Man-beta-(1->4)-D-GlcNAc-beta-(1->4)-D-GlcNAc-diphosphodolichol alpha-1,3-glucosyltransferase (EC 2.4.1.267), encoded by OAory_01098660. Included by getModelFromHomology
- g10598 + dolichyl d-glucosyl phosphate => dolichyl phosphate + g10599 in the cytosol. dolichyl beta-D-glucosyl phosphate:D-Glc-alpha-(1->3)-D-Man-alpha-(1->2)-D-Man-alpha-(1->2)-D-Man-alpha-(1->3)-[D-Man-alpha-(1->2)-D-Man-alpha-(1->3)-[D-Man-alpha-(1->2)-D-Man-alpha-(1->6)]-D-Man-alpha-(1->6)]-D-Man-beta-(1->4)-D-GlcNAc-beta-(1->4)-D-GlcNAc-diphosphodolichol alpha-1,3-glucosyltransferase (EC 2.4.1.265), encoded by OAory_01085280. Included by getModelFromHomology